Pathway: Sulfur cycle - Pan paniscus (bonobo)
KEGG pathway pps01320
Organism: Pan paniscus (bonobo) (Eukaryotes > Animals > Mammals > Primates)
Projected from a reference pathway through KEGG orthologs, so not all of it need apply to this organism.
Class: Pathway map

[Reactions]
- Sulfate => Adenylyl sulfate. ATP + Sulfate <=> Diphosphate + Adenylyl sulfate (R00529, EC 2.7.7.4). Catalysed by 3'-phosphoadenosine 5'-phosphosulfate synthase: PAPSS2 (100981609), PAPSS1 (100993205).
- Adenylyl sulfate => 3'-Phosphoadenylyl sulfate. ATP + Adenylyl sulfate <=> ADP + 3'-Phosphoadenylyl sulfate (R00509, EC 2.7.1.25). Catalysed by 3'-phosphoadenosine 5'-phosphosulfate synthase: PAPSS2, PAPSS1.
